Phosphatidylcholine Biosynthesis PC(22:6(4Z,7Z,10Z,13Z,16Z,19Z)/16:1(9Z)) (SMP0150458)

Organism: Bos taurus
Category: Metabolite Pathway / Metabolic
Propagated by homology from SMP0014973

Description:
Phosphatidylcholines (PC) are a class of phospholipids that incorporate a phosphocholine headgroup into a diacylglycerol backbone. They are the most abundant phospholipid in eukaryotic cell membranes and has both structural and signalling roles. In eukaryotes, there exist two phosphatidylcholine biosynthesis pathways: the Kennedy pathway and the methylation pathway. The Kennedy pathway begins with the direct phosphorylation of free choline into phosphocholine followed by conversion into CDP-choline and subsequently phosphatidylcholine. It is the major synthesis route in animals. The methylation pathway involves the 3 successive methylations of phosphatidylethanolamine to form phosphatidylcholine. The first reaction of the Kennedy pathway involves the cytosol-localized enzyme choline/ethanolamine kinase catalyzing the conversion of choline into phosphocholine. Second, choline-phosphate cytidylyltransferase, localized to the endoplasmic reticulum membrane, catalyzes the conversion of phosphocholine to CDP-choline. Last, choline/ethanolaminephosphotransferase catalyzes phosphatidylcholine biosynthesis from CDP-choline. It requires either magnesium or manganese ions as cofactors. A parallel Kennedy pathway forms phosphatidylethanolamine from ethanolamine - the only difference being a different enzyme, ethanolamine-phosphate cytidylyltransferase, catalyzing the second step. Phosphatidylethanolamine is also synthesized from phosphatidylserine in the mitochondrial membrane by phosphatidylserine decarboxylase. Phosphatidylethanolamine funnels into the methylation pathway in which phosphatidylethanolamine N-methyltransferase (PEMT) then catalyzes three sequential N-methylation steps to convert phosphatidylethanolamine to phosphatidylcholine. PEMT uses S-adenosyl-L-methionine as a methyl donor.

Reactions among these elements:
1. Ethanolamine + Adenosine triphosphate => O-Phosphoethanolamine + Adenosine diphosphate + Hydrogen Ion; enzyme: Choline/ethanolamine kinase
2. Cytidine triphosphate + O-Phosphoethanolamine => Pyrophosphate + CDP-ethanolamine; enzyme: Ethanolamine-phosphate cytidylyltransferase (PCYT2)
3. CDP-ethanolamine + DG(22:6(4Z,7Z,10Z,13Z,16Z,19Z)/16:1(9Z)/0:0) => Cytidine monophosphate + PE(22:6(4Z,7Z,10Z,13Z,16Z,19Z)/16:1(9Z)); enzyme: Choline/ethanolaminephosphotransferase
4. S-Adenosylmethionine + PE(22:6(4Z,7Z,10Z,13Z,16Z,19Z)/16:1(9Z)) => S-Adenosylhomocysteine + PE-NMe(22:6(4Z,7Z,10Z,13Z,16Z,19Z)/16:1(9Z)); enzyme: Phosphatidylethanolamine N-methyltransferase
5. PE-NMe(22:6(4Z,7Z,10Z,13Z,16Z,19Z)/16:1(9Z)) + S-Adenosylmethionine => PE-NMe2(22:6(4Z,7Z,10Z,13Z,16Z,19Z)/16:1(9Z)) + S-Adenosylhomocysteine; enzyme: Phosphatidylethanolamine N-methyltransferase
6. S-Adenosylmethionine + PE-NMe2(22:6(4Z,7Z,10Z,13Z,16Z,19Z)/16:1(9Z)) => S-Adenosylhomocysteine + PC(22:6(4Z,7Z,10Z,13Z,16Z,19Z)/16:1(9Z)); enzyme: Phosphatidylethanolamine N-methyltransferase
7. Choline + Adenosine triphosphate => Phosphorylcholine + Adenosine diphosphate; enzyme: Choline/ethanolamine kinase
8. Phosphorylcholine + Cytidine triphosphate + Hydrogen Ion => CDP-Choline + Pyrophosphate; enzyme: Choline-phosphate cytidylyltransferase (PCYT2)
9. CDP-Choline + DG(22:6(4Z,7Z,10Z,13Z,16Z,19Z)/16:1(9Z)/0:0) => Cytidine monophosphate + Hydrogen Ion + PC(22:6(4Z,7Z,10Z,13Z,16Z,19Z)/16:1(9Z)); enzyme: Choline/ethanolaminephosphotransferase
10. Phosphorylcholine => CDP-Choline; enzyme: Choline-phosphate cytidylyltransferase A (PCYT2)
11. PS(22:6(4Z,7Z,10Z,13Z,16Z,19Z)/16:1(9Z)) => PE(22:6(4Z,7Z,10Z,13Z,16Z,19Z)/16:1(9Z)) + Carbon dioxide; enzyme: Phosphatidylserine decarboxylase

Proteins:
Ethanolamine-phosphate cytidylyltransferase (PCYT2, Q5EA75); Phosphatidylethanolamine N-methyltransferase (PEMT, Q7YRH6); Choline-phosphate cytidylyltransferase; Choline/ethanolamine kinase; Choline/EthanolaminePhosphoTransferase

Genes in the diagram:
CHKA, CHPT1

Metabolites:
Adenosine diphosphate; Adenosine triphosphate; Carbon dioxide; CDP-Choline; CDP-ethanolamine; Choline; Cytidine monophosphate; Cytidine triphosphate; DG(22:6(4Z,7Z,10Z,13Z,16Z,19Z)/16:1(9Z)/0:0); Ethanolamine; Hydrogen Ion; O-Phosphoethanolamine; PC(22:6(4Z,7Z,10Z,13Z,16Z,19Z)/16:1(9Z)); PE(22:6(4Z,7Z,10Z,13Z,16Z,19Z)/16:1(9Z)); PE-NMe(22:6(4Z,7Z,10Z,13Z,16Z,19Z)/16:1(9Z)); PE-NMe2(22:6(4Z,7Z,10Z,13Z,16Z,19Z)/16:1(9Z)); Phosphorylcholine; PS(22:6(4Z,7Z,10Z,13Z,16Z,19Z)/16:1(9Z)); Pyrophosphate; S-Adenosylhomocysteine; S-Adenosylmethionine

References:
PMID 16305752, PMID 19393038, PMID 6859873